# Other glycan degradation - Cutibacterium acnes HL096PA1
KEGG pathway pach00511
Organism: Cutibacterium acnes HL096PA1 (Prokaryotes > Bacteria > Actinomycetota > Cutibacterium)
Genes are placed on KEGG's reference pathway by orthology. The organism may not use every step.
Class: Metabolism > Glycan biosynthesis and metabolism

Genes:
- PAGK_0621: sialidase precursor [K01186; EC 3.2.1.18]
- PAGK_1443: sialidase A precursor [K01186; EC 3.2.1.18]
- PAGK_1444: sialidase B [K01186; EC 3.2.1.18]
- PAGK_1629: beta-galactosidase [K01190; EC 3.2.1.23]
- PAGK_0062: glycosyl hydrolase [K12373; EC 3.2.1.52]
- PAGK_0058: glycosyl hydrolase [K01191; EC 3.2.1.24]
- PAGK_0723: alpha-mannosidase [K01191; EC 3.2.1.24]
- PAGK_1120: beta-mannosidase [K01192; EC 3.2.1.25]
- PAGK_1521: glycosyl hydrolase, putative alpha-L-fucosidase [K01206; EC 3.2.1.51]
